One subsystem of RPal_CGA009_base (Unsaif/metabolic_modelling_advancements), a genome-scale metabolic model of an organism or community that the file does not name: 5 reactions and 2 genes.
The model file names no subsystems; reactions are grouped by the subsystem or pathway that their identifiers have in BiGG, VMH, KEGG or MetaCyc, so a group may be only a fragment of its pathway.

1. Acetyl CoA C acyltransferase  decanoyl CoA, EC 2.3.1.16
   Acetyl-CoA + Decanoyl CoA <-> 3-Oxododecanoyl-CoA + CoA  (cytosol)
   Genes: WP_011157430.1

2. Acetyl CoA C acyltransferase  dodecanoyl CoA
   Acetyl-CoA + Dodecanoyl CoA n C120CoA <-> 3-Oxotetradecanoyl-CoA + CoA  (cytosol)
   Genes: WP_011157430.1

3. Acyl CoA dehydrogenase  2 methylbutnoyl CoA, EC 1.3.99.2
   O2 + 2 2-Methylbutanoyl-CoA -> 2 H2O + 2 Trans-2-Methylbut-2-enoyl-CoA  (cytosol)
   Genes: WP_011158990.1

4. Acyl CoA dehydrogenase  decanoyl CoA, EC 1.1.1, 1.3.99.3
   NAD+ + Decanoyl CoA <-> Trans-Dec-2-enoyl-CoA + H+ + NADH  (cytosol)
   Genes: WP_011158990.1

5. Acyl CoA dehydrogenase  dodecanoyl CoA
   NAD+ + Dodecanoyl CoA n C120CoA <-> H+ + NADH + Trans Dodec 2 enoyl CoA  (cytosol)
   Genes: WP_011158990.1

Subsystem: Lipids